Path2Models BMID000000140922: Riboflavin metabolism
Organism: Thermococcus sp. (strain CGMCC 1.5172 / 4557)
11 reactions and 8 genes.
The model assigns no subsystems; reactions are grouped by the KEGG pathway of their KEGG reaction, so a group may be only a fragment of its pathway. Arrows are two-way because the pipeline did not curate directions.

- H(+) + CDP + flavin mononucleotide ⇌ riboflavin + CTP(3-) in the intracellular. CTP:riboflavin 5'-phosphotransferase (EC 2.7.1.161), encoded by GQS_RS02250 or MetaCyc_GHEX_461_MONOMER.
- H(+) + flavin mononucleotide + ADP ⇌ riboflavin + ATP in the intracellular. ATP:riboflavin 5'-phosphotransferase (EC 2.7.1.26), encoded by GQS_RS02250.
- H(+) + riboflavin + 5-amino-6-(D-ribitylamino)uracil ⇌ H(+) + 2 6,7-dimethyl-8-(1-D-ribityl)lumazine in the intracellular. 6,7-Dimethyl-8-(1-D-ribityl)lumazine:6,7-dimethyl-8-(1-D-ribityl)lumazine 2,3-butanediyltransferase (EC 2.5.1.9), no gene assigned.
- H(+) + 6,7-dimethyl-8-(1-D-ribityl)lumazine + 2 H2O + phosphate ⇌ H(+) + 1-deoxy-L-glycero-tetrulose 4-phosphate + 5-amino-6-(D-ribitylamino)uracil in the intracellular. 5-amino-6-(D-ribitylamino)uracil butanedionetransferase (EC 2.5.1.78, 2.5.1.9), no gene assigned.
- 5-amino-6-(D-ribitylamino)uracil + phosphate ⇌ 5-amino-6-(5-phospho-D-ribitylamino)uracil + H2O in the intracellular. R07280 (EC 3.1.3.-), no gene assigned.
- H(+) + 1-deoxy-L-glycero-tetrulose 4-phosphate + formate ⇌ D-ribulose 5-phosphate(2-) in the intracellular. D-ribulose 5-phosphate formate-lyase (L-3,4-dihydroxybutan-2-one 4-phosphate-forming) (EC 4.1.99.12), no gene assigned.
- H(+) + ATP + flavin mononucleotide ⇌ diphosphate(3-) + FAD in the intracellular. ATP:FMN adenylyltransferase (EC 2.7.7.2), encoded by GQS_RS09420 or MetaCyc_GHEX_1912_MONOMER.
- 3 H2O + GTP ⇌ 2 H(+) + diphosphate(3-) + formate + 2,5-diamino-4-hydroxy-6-(5-phosphonatoribosylamino)pyrimidine(3-) in the intracellular. GTP 7,8-8,9-dihydrolase (diphosphate-forming) (EC 3.5.4.25), encoded by MetaCyc_GHEX_219_MONOMER.
- H2O + 2-amino-5-formylamino-6-(1-D-ribosylamino)pyrimidin-4(3H)-one 5'-phosphate ⇌ H(+) + formate + 2,5-diamino-4-hydroxy-6-(5-phosphonatoribosylamino)pyrimidine(3-) in the intracellular. 2-amino-5-formylamino-6-(5-phospho-D-ribosylamino)pyrimidin-4(3H)-one amidohydrolase (EC 3.5.1.102), no gene assigned.
- 2 H(+) + flavin mononucleotide + NADPH ⇌ FMNH2 + NADP(+) in the intracellular. FMNH2:NADP+ oxidoreductase (EC 1.5.1.-, 1.5.1.29, 1.5.1.38, 1.5.1.39), encoded by MetaCyc_GHEX_1512_MONOMER or MetaCyc_GHEX_2007_MONOMER or MetaCyc_GHEX_2118_MONOMER.
- 3 H2O + GTP ⇌ 2 H(+) + 2-amino-5-formylamino-6-(1-D-ribosylamino)pyrimidin-4(3H)-one 5'-phosphate + 2 phosphate in the intracellular. GTP 8,9-hydrolase (phosphate-forming) (EC 3.5.4.29), encoded by MetaCyc_GHEX_219_MONOMER.